Lactococcus_lactis_MG1363 (wbryant/incognito), a genome-scale metabolic model of Lactococcus lactis: subsystems with one or two reactions

Central Metabolism
1. oxidative decarboxylation of acetolacate chemical
   S 2 Acetolactate + H + 0.5 O2 => CO2 + Diacetyl + H2O  (cytoplasm)
2. R R butanediol dehydrogenase, EC 1.1.1.4
   R R 2 3 Butanediol + NAD+ <=> R Acetoin + H + Nicotinamide adenine dinucleotide reduced  (cytoplasm)
   Genes: llmg_1642

Putative
1. N acetylmannosamine 6 phoshpate epimerase
   N Acetyl D mannosamine 6 phosphate => N Acetyl D glucosamine 6 phosphate  (cytoplasm)
   Genes: llmg_1317

Alanine and aspartate metabolism
1. aspartate transaminase
   2_Oxoglutarate + L_Aspartate <=> L_Glutamate + Oxaloacetate  (cytoplasm)
   Genes: llmg_2019

Nucleotide Metabolism
1. dUTP diphosphatase, EC 3.6.1.-, 3.6.1.23, 3.6.1.9
   dUTP + H2O => dUMP + H + Diphosphate  (cytoplasm)
   Genes: llmg_0816 or llmg_0191
2. phosphopentomutase deoxyribose, EC 5.4.2.7
   2 Deoxy D ribose 1 phosphate <=> 2 Deoxy D ribose 5 phosphate  (cytoplasm)
   Genes: llmg_1601

Transport Extracellular
1. Galactitol transport via PEPPyr PTS
   Galactitol [extracellular] + Phosphoenolpyruvate [cytoplasm] => Galactitol 1 phosphate [cytoplasm] + Pyruvate [cytoplasm]
   Genes: llmg_0126 and llmg_0127
2. spermidine transport via ABC system, EC 3.6.3.31
   ATP [cytoplasm] + H2O [cytoplasm] + Spermidine [extracellular] => ADP [cytoplasm] + H [cytoplasm] + Phosphate [cytoplasm] + Spermidine [cytoplasm]
   Genes: llmg_1328 and llmg_1327 and llmg_1326 and llmg_1325

Putative Transporters
1. 4 aminobutyrateglutamate antiport
   4_Aminobutanoate [cytoplasm] + L_Glutamate [extracellular] <=> 4_Aminobutanoate [extracellular] + L_Glutamate [cytoplasm]
   Genes: llmg_1178

Glutamate metabolism
1. glutamate decarboxylase, EC 4.1.1.15
   L_Glutamate + H => 4_Aminobutanoate + CO2  (cytoplasm)
   Genes: llmg_1179

Valine leucine and isoleucine metabolism
1. isoleucine transaminase, EC 2.6.1.42
   2_Oxoglutarate + L_Isoleucine <=> S 3 Methyl 2 oxopentanoate + L_Glutamate  (cytoplasm)
   Genes: llmg_1181
2. valine transaminase, EC 2.6.1.42, 2.6.1.6
   2_Oxoglutarate + L_Valine <=> 3 Methyl 2 oxobutanoate + L_Glutamate  (cytoplasm)
   Genes: llmg_1181

Other
1. nh4 Dissociation
   Ammonium <=> H + Ammonia  (cytoplasm)

Glycine and Serine Metabolism
1. phosphoserine transaminase, EC 2.6.1.52
   3_Phosphohydroxypyruvate + L_Glutamate => 2_Oxoglutarate + O Phospho L serine  (cytoplasm)
   Genes: llmg_0565
2. phosphoserine phosphatase L serine, EC 3.1.3.3
   H2O + O Phospho L serine => Phosphate + L_Serine  (cytoplasm)
   Genes: llmg_0567

Pentose Phosphate Cycle
1. ribose 5 phosphate isomerase, EC 5.3.1.6
   alpha D Ribose 5 phosphate <=> D Ribulose 5 phosphate  (cytoplasm)
   Genes: llmg_2511 or llmg_0958

Cplx Carb
1. UDP N acetylmuramoyl L alanyl D glutamate lysine synthetase alpha glutamate, EC 6.3.2.7
   ATP + L_Lysine + UDP N acetylmuramoyl L alanyl D glutamate => ADP + 2 H + Phosphate + UDP N acetylmuramoyl L alanyl D glutamyl L lysine  (cytoplasm)
   Genes: llmg_1465 or llmg_1989
2. undecaprenyl diphosphatase
   H2O + Undecaprenyl_diphosphate => H + Phosphate + Undecaprenyl_phosphate  (cytoplasm)

Lipid Cell Wall Metabolism
1. UDPglucose 4 epimerase, EC 5.1.3.2
   UDPglucose <=> UDPgalactose  (cytoplasm)
   Genes: llmg_2233

amino acid metabolism
1. Valyl tRNA synthetase, EC 6.1.1.9
   ATP + tRNA Val + L_Valine => AMP + H + Diphosphate + L Valyl tRNA Val  (cytoplasm)
   Genes: llmg_2455